Cardiolipin Biosynthesis CL(i-15:0/18:0/a-21:0/a-25:0) (SMP0240430)

Organism: Homo sapiens
Category: Metabolite Pathway / Metabolic

Summary
Cardiolipin (CL) is an important component of the inner mitochondrial membrane where it constitutes about 20% of the total lipid composition. It is essential for the optimal function of numerous enzymes that are involved in mitochondrial energy metabolism (Wikipedia). Cardiolipin biosynthesis occurs mainly in the mitochondria, but there also exists an alternative synthesis route for CDP-diacylglycerol that takes place in the endoplasmic reticulum. This second route may supplement this pathway. All membrane-localized enzymes are coloured dark green in the image. First, dihydroxyacetone phosphate (or glycerone phosphate) from glycolysis is used by the cytosolic enzyme glycerol-3-phosphate dehydrogenase [NAD(+)] to synthesize sn-glycerol 3-phosphate. Second, the mitochondrial outer membrane enzyme glycerol-3-phosphate acyltransferase esterifies an acyl-group to the sn-1 position of sn-glycerol 3-phosphate to form 1-acyl-sn-glycerol 3-phosphate (lysophosphatidic acid or LPA). Third, the enzyme 1-acyl-sn-glycerol-3-phosphate acyltransferase converts LPA into phosphatidic acid (PA or 1,2-diacyl-sn-glycerol 3-phosphate) by esterifying an acyl-group to the sn-2 position of the glycerol backbone. PA is then transferred to the inner mitochondrial membrane to continue cardiolipin synthesis. Fourth, magnesium-dependent phosphatidate cytidylyltransferase catalyzes the conversion of PA into CDP-diacylglycerol. Fifth, CDP-diacylglycerol--glycerol-3-phosphate 3-phosphatidyltransferase synthesizes phosphatidylglycerophosphate (PGP). Sixth, phosphatidylglycerophosphatase and protein-tyrosine phosphatase dephosphorylates PGP to form phosphatidylglycerol (PG). Last, cardiolipin synthase catalyzes the synthesis of cardiolipin by transferring a phosphatidyl group from a second CDP-diacylglycerol to PG. It requires a divalent metal cation cofactor.

Reactions among these elements
1. Dihydroxyacetone phosphate + NADH => Glycerol 3-phosphate + NAD; catalysed by Glycerol-3-phosphate dehydrogenase [NAD(+)], cytoplasmic (GPD1)
2. Isopentadecanoyl-CoA + Glycerol 3-phosphate => Coenzyme A + LysoPA(i-15:0/0:0); catalysed by Glycerol-3-phosphate acyltransferase

Proteins
Glycerol-3-phosphate dehydrogenase [NAD(+)], cytoplasmic (GPD1, P21695); 1-Acyl-sn-glycerol-3-phosphate acyltransferase epsilon (AGPAT5, Q9NUQ2); Phosphatidate cytidylyltransferase 2 (CDS2, O95674); CDP-diacylglycerol--glycerol-3-phosphate 3-phosphatidyltransferase, mitochondrial (PGS1, Q32NB8); Phosphatidylglycerophosphatase and protein-tyrosine phosphatase 1 (PTPMT1, Q8WUK0); Cardiolipin synthase (CRLS1, Q9UJA2); Glycerol-3-phosphate acyltransferase

Genes in the diagram
GPAM

Metabolites
CDP-DG(a-21:0/a-25:0); Coenzyme A; Cytidine monophosphate; Cytidine triphosphate; Dihydroxyacetone phosphate; Glycerol 3-phosphate; Hydrogen Ion; Isopentadecanoyl-CoA; LysoPA(i-15:0/0:0); NAD; NADH; PA(i-15:0/18:0); PG(16:0/16:0); Phosphate; Pyrophosphate; Stearoyl-CoA; Water

References
PMID 16678169, PMID 21173190, PMID 22409430, PMID 18238778, PMID 24549054, PMID 7772607, PMID 14702039, PMID 17974005